Pentose and glucuronate interconversions in Apilactobacillus kunkeei
Subsystem of Lactobacillus kunkeei strain MP2 (Tjmoutinho/Lactobacillus), a genome-scale metabolic model of Apilactobacillus kunkeei. It holds 4 reactions and 5 genes.
The model file names no subsystems; reactions are grouped by the subsystem or pathway that their identifiers have in BiGG, VMH, KEGG or MetaCyc, so a group may be only a fragment of its pathway.

1. D-xylose aldose-ketose-isomerase, EC 5.3.1.5
   Xylose <-> D-Lyxulose  (cytosol)
   Genes: 148814_._16_._peg_._412

2. UTP:alpha-D-glucose-1-phosphate uridylyltransferase, EC 2.7.7.9
   UTP + Glucose-1-phosphate <-> PPi + UDP-glucose  (cytosol)
   Genes: 148814_._16_._peg_._159

3. L-Arabitol:NADP+ 1-oxidoreductase, EC 1.1.1.21
   NADP + L-Lyxitol <-> NADPH + H+ + L-Arabinose  (cytosol)
   Genes: 148814_._16_._peg_._377 or 148814_._16_._peg_._802

4. L-xylulose 1-phosphate glycolaldehyde-lyase (glycerone-phosphate-forming), EC 4.1.2.19
   L-Xylulose 1-phosphate <-> Glycerone-phosphate + Glycolaldehyde  (cytosol)
   Genes: 148814_._16_._peg_._369